AGORA2 Escherichia coli DEC8A: Thiamine metabolism
Organism: Escherichia coli DEC8A
15 reactions and 23 genes.

1. 4-amino-5-hydroxymethyl-2-methylpyrimidine synthetase
   5-amino-1-(5-phospho-D-ribosyl)imidazole + Water → 4-Amino-5-hydroxymethyl-2-methylpyrimidine + glycolaldehyde + 0.5 O2 + hydrogenphosphate  (cytosol)
   Genes: ECDEC8A_RS04870
   MetaNetX MNXR80464

2. hydroxymethylpyrimidine kinase (ATP), EC 2.7.1.49
   4-Amino-5-hydroxymethyl-2-methylpyrimidine + ATP → 4-Amino-2-methyl-5-phosphomethylpyrimidine + ADP + proton  (cytosol)
   Genes: ECDEC8A_RS14410
   MetaNetX MNXR2985

3. phosphomethylpyrimidine kinase, EC 2.7.4.7
   4-Amino-2-methyl-5-phosphomethylpyrimidine + ATP → 2-Methyl-4-amino-5-hydroxymethylpyrimidine diphosphate + ADP  (cytosol)
   Genes: 868170.3.2575_18.peg
   MetaNetX MNXR69768

4. thiamine-phosphate diphosphorylase, EC 2.5.1.3
   2-Methyl-4-amino-5-hydroxymethylpyrimidine diphosphate + 4-Methyl-5-(2-phosphoethyl)-thiazole + proton → Diphosphate + Thiamin monophosphate  (cytosol)
   Genes: ECDEC8A_RS04875
   MetaNetX MNXR55960

5. Thiamin Phosphatase, EC 3.1.3.1, 3.1.3.100, 3.1.3.2
   Water + Thiamin monophosphate → hydrogenphosphate + Thiamin  (cytosol)
   Genes: WP_001344715.1
   KEGG R02135; MetaNetX MNXR104823

6. thiamine kinase, EC 2.7.1.89
   ATP + Thiamin → ADP + proton + Thiamin monophosphate  (cytosol)
   Genes: ECDEC8A_RS19600 or WP_001116556.1

7. thiamine-phosphate kinase, EC 2.7.4.16
   ATP + Thiamin monophosphate → ADP + Thiamine diphosphate  (cytosol)
   Genes: ECDEC8A_RS23075 or WP_000742089.1

8. Thiamine-phosphate diphosphorylase
   2-Methyl-4-amino-5-hydroxymethylpyrimidine diphosphate + 4-Methyl-5-[2-(phosphonooxy)ethyl]-1,3-thiazole-2-carboxylate + 2 proton ⇌ Carbon dioxide + Diphosphate + Thiamin monophosphate  (cytosol)
   Genes: 868170.3.4685_5.peg

9. thiaminase, EC 3.5.99.2
   Water + Thiamin → 4-Amino-5-hydroxymethyl-2-methylpyrimidine + 4-Methyl-5-(2-hydroxyethyl)-thiazole + proton  (cytosol)
   Genes: WP_001237072.1 or ECDEC8A_RS21855 or WP_000766899.1
   MetaNetX MNXR5106

10. hydroxyethylthiazole kinase, EC 2.7.1.50
   4-Methyl-5-(2-hydroxyethyl)-thiazole + ATP → 4-Methyl-5-(2-phosphoethyl)-thiazole + ADP + proton  (cytosol)
   Genes: ECDEC8A_RS14405 or WP_001195587.1
   MetaNetX MNXR2946

11. 4-amino-2-methyl-5-phosphomethylpyrimidine synthetase
   5-amino-1-(5-phospho-D-ribosyl)imidazole + Water + Nicotinamide adenine dinucleotide → 4-Amino-2-methyl-5-phosphomethylpyrimidine + 2 Formate + 3 proton + Nicotinamide adenine dinucleotide - reduced  (cytosol)
   MetaNetX MNXR68362

12. 4-amino-2-methyl-5-phosphomethylpyrimidine synthetase
   5-amino-1-(5-phospho-D-ribosyl)imidazole + S-Adenosyl-L-methionine → 4-Amino-2-methyl-5-phosphomethylpyrimidine + carbon monoxide + 5-Deoxyadenosine + Formate + 2 proton + L-methionine  (cytosol)
   Genes: 868170.3.4686_16.peg

13. tRNA uracil 4-sulfurtransferase
   Adenylyl-[ThiS protein] + S-sulfanylcysteine-[IscS protein] + Nicotinamide adenine dinucleotide phosphate - reduced ⇌ AMP + HS-[IscS protein] + Nicotinamide adenine dinucleotide phosphate + Thiocarboxy-[ThiS protein]  (cytosol)
   Genes: 868170.3.575_21.peg

14. Thiazole synthase
   1-deoxy-D-xylulose 5-phosphate + Iminoglycine + Thiocarboxy-[ThiS protein] ⇌ 2-[(2R,5Z)-2-Carboxy-4-methylthiazol-5(2H)-ylidene]ethyl phosphate + 2 Water + proton + [ThiS protein]  (cytosol)
   Genes: 868170.3.4682.peg

15. thiazole phosphate synthesis
   ATP + L-cysteine + 1-deoxy-D-xylulose 5-phosphate + L-tyrosine → 4-Hydroxy-benzyl alcohol + 4-Methyl-5-(2-phosphoethyl)-thiazole + L-alanine + AMP + Carbon dioxide + Water + proton + Diphosphate  (cytosol)
   Genes: ECDEC8A_RS04880 and unknown gene and WP_000144575.1 and unknown gene and ECDEC8A_RS04890 and (ECDEC8A_RS04885 or WP_001166230.1)
   MetaNetX MNXR69971